Model Exported from COBRA Toolbox (emilpaulitz/PCM): MetaCyc:pyridoxal 5'-phosphate salvage II (plants)
Organism: an organism or community that the file does not name
4 reactions and 2 genes.

1. pyridoxine 5'-phosphate:oxygen oxidoreductase (R00278)
   O2, oxygen + Pyridoxine phosphate -> Pyridoxal phosphate + Hydrogen peroxide  (chloroplast)
   Genes: ATAre_6_5G48410
   Note: Imported from aragem model, gpr from Uniprot

2. pyridoxamine-5'-phosphate:oxygen oxidoreductase (deaminating) (R00277)
   H2O, water + O2, oxygen + H+, proton + Pyridoxamine phosphate -> Pyridoxal phosphate + Hydrogen peroxide + Ammonia  (chloroplast)
   Genes: ATAre_6_5G48410
   Note: Imported from aragem model, gpr from Uniprot

3. pyridoxine:NADP+ 4-oxidoreductase (R01708)
   NADP+ + Pyridoxine -> NADPH + H+, proton + Pyridoxal  (chloroplast)
   Genes: ATAre_6_5G51830
   Note: Imported from aragem model, gpr from Uniprot

4. pyridoxine:NADP+ 4-oxidoreductase (reversible) (R01708_REV)
   NADPH + H+, proton + Pyridoxal -> NADP+ + Pyridoxine  (chloroplast)
   Genes: ATAre_6_5G51830
   Note: Imported from aragem model, gpr from Uniprot

Genes: ATAre_6_5G48410, ATAre_6_5G51830